Path2Models BMID000000142539: Citrate cycle (TCA cycle)
Organism: Wolbachia endosymbiont of Onchocerca ochengi
22 reactions and 18 genes.
The model assigns no subsystems; reactions are grouped by the KEGG pathway of their KEGG reaction, so a group may be only a fragment of its pathway. Arrows are two-way because the pipeline did not curate directions.

reaction | equation | compartment | EC | gene rule | PMID
oxalosuccinate carboxy-lyase (2-oxoglutarate-forming) | H(+) + oxalatosuccinate(3-) <-> CO(2) + 2-oxoglutarate | intracellular | 1.1.1.41, 1.1.1.42, 4.1.1.- | wOo_02330 | -
R00621 | 2 H(+) + 2-oxoglutarate + Thiamine diphosphate <-> CO(2) + 3-Carboxy-1-hydroxypropyl-ThPP | intracellular | 1.2.4.2 | wOo_09540 or wOo_00040 or wOo_02620 or wOo_09510 | -
R03316 | [Dihydrolipoyllysine-residue succinyltransferase] S-succinyldihydrolipoyllysine + Thiamine diphosphate <-> 3-Carboxy-1-hydroxypropyl-ThPP + Enzyme N6-(lipoyl)lysine | intracellular | 1.2.4.2 | wOo_09540 or wOo_00040 or wOo_02620 or wOo_09510 | -
R03270 | H(+) + [Dihydrolipoyllysine-residue acetyltransferase] S-acetyldihydrolipoyllysine + Thiamine diphosphate <-> 2-Hydroxyethyl-ThPP + Enzyme N6-(lipoyl)lysine | intracellular | 1.2.4.1 | wOo_05880 or wOo_08670 or wOo_00040 or wOo_02910 or wOo_09510 | -
pyruvate:thiamin diphosphate acetaldehydetransferase (decarboxylating) | H(+) + H(+) + pyruvate + Thiamine diphosphate <-> CO(2) + 2-Hydroxyethyl-ThPP | intracellular | 1.2.4.1, 2.2.1.6, 4.1.1.1 | wOo_05880 or wOo_08670 or wOo_00040 or wOo_02910 or wOo_09510 | -
pyruvate:ferredoxin 2-oxidoreductase (CoA-acetylating) | H(+) + CO(2) + reduced ferredoxin + acetyl-CoA(4-) <-> CoA + oxidized ferredoxin + pyruvate | intracellular | 1.2.7.-, 1.2.7.1 | wOo_00040 or wOo_02910 or wOo_05880 or wOo_08670 or wOo_09510 | -
2-oxoglutarate:ferredoxin oxidoreductase (decarboxylating) | 2 H(+) + CO(2) + 2 reduced ferredoxin + succinyl-CoA(5-) <-> CoA + 2 oxidized ferredoxin + 2-oxoglutarate | intracellular | 1.2.7.3 | wOo_00040 or wOo_02620 or wOo_09510 or wOo_09540 | -
Isocitrate:NAD+ oxidoreductase (decarboxylating) | NAD(+) + isocitrate(3-) <-> NADH(2-) + CO(2) + 2-oxoglutarate | intracellular | 1.1.1.286, 1.1.1.41 | wOo_02330 | -
enzyme N6-(dihydrolipoyl)lysine:NAD+ oxidoreductase | H(+) + NADH(2-) + Enzyme N6-(lipoyl)lysine <-> dihydrolipoylprotein + NAD(+) | intracellular | 1.8.1.4 | wOo_00040 or wOo_09510 or wOo_02620 or wOo_09540 or wOo_02910 or wOo_05880 or wOo_08670 | -
acetyl-CoA:enzyme N6-(dihydrolipoyl)lysine S-acetyltransferase | dihydrolipoylprotein + acetyl-CoA(4-) <-> CoA + [Dihydrolipoyllysine-residue acetyltransferase] S-acetyldihydrolipoyllysine | intracellular | 2.3.1.12 | wOo_02910 or wOo_00040 or wOo_05880 or wOo_08670 or wOo_09510 | -
succinyl-CoA:enzyme N6-(dihydrolipoyl)lysine S-succinyltransferase | dihydrolipoylprotein + succinyl-CoA(5-) <-> CoA + [Dihydrolipoyllysine-residue succinyltransferase] S-succinyldihydrolipoyllysine | intracellular | 2.3.1.61 | wOo_02620 or wOo_00040 or wOo_09510 or wOo_09540 | -
(S)-malate:NAD+ oxidoreductase | H(+) + NADH(2-) + oxaloacetate <-> NAD(+) + (S)-malate | intracellular | 1.1.1.299, 1.1.1.37, 1.1.1.38 | wOo_07720 | -
(S)-malate hydro-lyase (fumarate-forming) | H2O + fumarate(2-) <-> (S)-malate | intracellular | 4.2.1.2 | wOo_01260 | -
Isocitrate:NADP+ oxidoreductase | H(+) + oxalatosuccinate(3-) + NADPH <-> NADP(+) + isocitrate(3-) | intracellular | 1.1.1.42 | wOo_02330 | -
isocitrate hydro-lyase (cis-aconitate-forming) | H2O + cis-aconitate(3-) <-> isocitrate(3-) | intracellular | 4.2.1.3 | wOo_08300 | -
citrate hydro-lyase (cis-aconitate-forming) | H2O + cis-aconitate(3-) <-> citrate | intracellular | 4.2.1.3, 4.2.1.4 | wOo_08300 | -
acetyl-CoA:oxaloacetate C-acetyltransferase (thioester-hydrolysing) | H2O + acetyl-CoA(4-) + oxaloacetate <-> H(+) + CoA + citrate | intracellular | 2.3.3.1, 2.3.3.3, 4.1.3.7 | wOo_09340 | -
acetyl-CoA:oxaloacetate C-acetyltransferase [(pro-S)-carboxymethyl-forming, ADP-phosphorylating] | CoA + citrate + ATP <-> acetyl-CoA(4-) + oxaloacetate + ADP + phosphate | intracellular | 2.3.3.8, 4.1.3.6 | wOo_09340 | -
Succinate:CoA ligase (ADP-forming) | ADP + phosphate + succinyl-CoA(5-) <-> CoA + succinate(2-) + ATP | intracellular | 6.2.1.4, 6.2.1.5 | wOo_09270 or wOo_09280 | -
Succinate:CoA ligase (GDP-forming) | H(+) + CoA + succinate(2-) + GTP <-> GDP(2-) + phosphate + succinyl-CoA(5-) | intracellular | 6.2.1.4 | wOo_09270 or wOo_09280 | -
Succinate:CoA ligase (IDP-forming) | H(+) + phosphate + IDP + succinyl-CoA(5-) <-> CoA + succinate(2-) + ITP(3-) | intracellular | 6.2.1.4 | wOo_09270 or wOo_09280 | -
Succinate:ubiquinone oxidoreductase | succinate(2-) + Ubiquinone <-> Ubiquinol + fumarate(2-) | intracellular | 1.3.5.1 | wOo_05140 or wOo_05410 or wOo_10110 or wOo_10120 | -